Path2Models BMID000000142778: Galactose metabolism
Organism: Chlamydia psittaci 84/55
4 reactions and 1 gene.
The model assigns no subsystems; reactions are grouped by the KEGG pathway of their KEGG reaction, so a group may be only a fragment of its pathway. Arrows are two-way because the pipeline did not curate directions.

- H(+) + D-tagatose 1,6-bisphosphate + ADP <=> ATP + D-tagatofuranose 6-phosphate(2-) in the intracellular. ATP:D-tagatose-6-phosphate 1-phosphotransferase (EC 2.7.1.11, 2.7.1.144, 2.7.1.145, 2.7.1.56), encoded by B595_0701. KEGG R03236.
- 2 H(+) + D-tagatose 1,6-bisphosphate + CDP <=> CTP(3-) + D-tagatofuranose 6-phosphate(2-) in the intracellular. CTP:D-Tagatose 6-phosphate 1-phosphotransferase (EC 2.7.1.11), encoded by B595_0701. KEGG R03237.
- 2 H(+) + D-tagatose 1,6-bisphosphate + UDP <=> UTP (3-) + D-tagatofuranose 6-phosphate(2-) in the intracellular. UTP:D-Tagatose 6-phosphate 1-phosphotransferase (EC 2.7.1.11), encoded by B595_0701. KEGG R03238.
- 2 H(+) + D-tagatose 1,6-bisphosphate + IDP <=> ITP(3-) + D-tagatofuranose 6-phosphate(2-) in the intracellular. ITP:D-Tagatose 6-phosphate 1-phosphotransferase (EC 2.7.1.11), encoded by B595_0701. KEGG R03239.